iCre1355_mixo (FarukEfe/McMasterU-iGEM-2025-Modelling): TCA cycle;CO2 fixation
Organism: Chlamydomonas reinhardtii
5 reactions and 6 genes.

- Citrate <=> Isocitrate in the mitochondria. Aconitate hydratase, mitochondrial (EC 4.2.1.3), encoded by Cre01.g042750.t1.2.
- Fumarate + H2O <=> L-Malate in the mitochondria. fumarate hydratase (EC 4.2.1.2), encoded by Cre01.g020223.t1.1 or Cre06.g254400.t1.1.
- Isocitrate + NADP+ <=> 2-Oxoglutarate + CO2 + NADPH in the cytosol. isocitrate dehydrogenase (NADP), encoded by Cre04.g214500.t1.1.
- Isocitrate + NADP+ <=> 2-Oxoglutarate + CO2 + NADPH in the chloroplast. Isocitrate dehydrogenase (NADP+), reversible (EC 1.1.1.42), no gene assigned.
- ATP + CoA + Succinate + H+ <=> ADP + Phosphate + Succinyl-CoA in the mitochondria. succinyl-CoA ligase (ADP-forming) (EC 6.2.1.5), encoded by Cre17.g703700.t1.1 and Cre03.g193850.t1.2.